One subsystem of Lactobacillus mucosae CRL573 (Tjmoutinho/Lactobacillus), a genome-scale metabolic model of Limosilactobacillus mucosae: 14 reactions and 21 genes.
The model file names no subsystems; reactions are grouped by the subsystem or pathway that their identifiers have in BiGG, VMH, KEGG or MetaCyc, so a group may be only a fragment of its pathway.

reaction | equation | compartment | EC | gene rule | PMID
ATP:L-aspartate 4-phosphotransferase | ATP + L-Aspartate <-> ADP + 4-Phospho-L-aspartate | cytosol | 2.7.2.4 | 97478_._10_._peg_._2047 or 97478_._10_._peg_._2048 | -
L-Aspartate-4-semialdehyde:NADP+ oxidoreductase (phosphorylating) | NADPH + H+ + 4-Phospho-L-aspartate -> NADP + Phosphate + L-Aspartate4-semialdehyde | cytosol | 1.2.1.11 | 97478_._10_._peg_._2038 or 97478_._10_._peg_._2038 | -
L-Homoserine:NAD+ oxidoreductase | NAD + L-Homoserine <-> NADH + H+ + L-Aspartate4-semialdehyde | cytosol | 1.1.1.3 | (97478_._10_._peg_._984 or 97478_._10_._peg_._985) or (97478_._10_._peg_._984 or 97478_._10_._peg_._985) | -
L-Homoserine:NADP+ oxidoreductase | NADP + L-Homoserine <-> NADPH + H+ + L-Aspartate4-semialdehyde | cytosol | 1.1.1.3 | (97478_._10_._peg_._984 or 97478_._10_._peg_._985) or (97478_._10_._peg_._984 or 97478_._10_._peg_._985) | -
ATP:(R)-glycerate 3-phosphotransferase | ATP + Glycerate <-> ADP + H+ + 3-Phosphoglycerate | cytosol | 2.7.1.31 | 97478_._10_._peg_._790 | -
3-Phospho-D-glycerate:NAD+ 2-oxidoreductase | NAD + 3-Phosphoglycerate <-> NADH + H+ + 3-Phosphonooxypyruvate | cytosol | 1.1.1.95 | 97478_._10_._peg_._1264 or 97478_._10_._peg_._1452 or 97478_._10_._peg_._1714 | -
3-Phosphoserine:2-oxoglutarate aminotransferase | 2-Oxoglutarate + phosphoserine <-> L-Glutamate + 3-Phosphonooxypyruvate | cytosol | 2.6.1.52 | 97478_._10_._peg_._1262 or 97478_._10_._peg_._1263 | -
ATP:L-homoserine O-phosphotransferase | ATP + L-Homoserine <-> ADP + H+ + O-Phospho-L-homoserine | cytosol | 2.7.1.39 | 97478_._10_._peg_._986 | -
O-phospho-L-homoserine phosphate-lyase (adding water;L-threonine-forming) | H2O + O-Phospho-L-homoserine -> Phosphate + L-Threonine | cytosol | 4.2.3.1, 4.2.99.2 | 97478_._10_._peg_._983 | -
L-threonine acetaldehyde-lyase (glycine-forming) | L-Threonine <-> Glycine + Acetaldehyde | cytosol | 4.1.2.5 | 97478_._10_._peg_._1063 | -
L-Arginine:glycine amidinotransferase | Glycine + L-Arginine <-> Ornithine + Glycocyamine | cytosol | 2.1.4.1 | 97478_._10_._peg_._1137 | -
rxn12191 | NADP + Choline <-> NADPH + H+ + Betaine aldehyde | cytosol | 1.1.1.-, 1.1.1.1 | 97478_._10_._peg_._1060 or 97478_._10_._peg_._1822 or 97478_._10_._peg_._1985 or 97478_._10_._peg_._2653 or 97478_._10_._peg_._541 | -
choline dehydrogenase | NAD + Choline <-> NADH + H+ + Betaine aldehyde | cytosol | 1.1.1.1 | 97478_._10_._peg_._1060 or 97478_._10_._peg_._1822 or 97478_._10_._peg_._1985 or 97478_._10_._peg_._2653 or 97478_._10_._peg_._541 | -
S-aminomethyldihydrolipoylprotein:(6S)-tetrahydrofolate aminomethyltransferase (ammonia-forming) | Tetrahydrofolate + S-Aminomethyldihydrolipoylprotein -> NH3 + 5-10-Methylenetetrahydrofolate + Dihydrolipolprotein | cytosol | 2.1.2.10 | 97478_._10_._peg_._98 | -

Subsystem: Glycine, serine and threonine metabolism